Cardiolipin Biosynthesis CL(i-12:0/a-13:0/a-13:0/i-22:0)[rac] (SMP0541988)

Organism: Bos taurus
Category: Metabolite Pathway / Metabolic
Propagated by homology from SMP0356545

Description:
Cardiolipin (CL) is an important component of the inner mitochondrial membrane where it constitutes about 20% of the total lipid composition. It is essential for the optimal function of numerous enzymes that are involved in mitochondrial energy metabolism (Wikipedia). Cardiolipin biosynthesis occurs mainly in the mitochondria, but there also exists an alternative synthesis route for CDP-diacylglycerol that takes place in the endoplasmic reticulum. This second route may supplement this pathway. All membrane-localized enzymes are coloured dark green in the image. First, dihydroxyacetone phosphate (or glycerone phosphate) from glycolysis is used by the cytosolic enzyme glycerol-3-phosphate dehydrogenase [NAD(+)] to synthesize sn-glycerol 3-phosphate. Second, the mitochondrial outer membrane enzyme glycerol-3-phosphate acyltransferase esterifies an acyl-group to the sn-1 position of sn-glycerol 3-phosphate to form 1-acyl-sn-glycerol 3-phosphate (lysophosphatidic acid or LPA). Third, the enzyme 1-acyl-sn-glycerol-3-phosphate acyltransferase converts LPA into phosphatidic acid (PA or 1,2-diacyl-sn-glycerol 3-phosphate) by esterifying an acyl-group to the sn-2 position of the glycerol backbone. PA is then transferred to the inner mitochondrial membrane to continue cardiolipin synthesis. Fourth, magnesium-dependent phosphatidate cytidylyltransferase catalyzes the conversion of PA into CDP-diacylglycerol. Fifth, CDP-diacylglycerol--glycerol-3-phosphate 3-phosphatidyltransferase synthesizes phosphatidylglycerophosphate (PGP). Sixth, phosphatidylglycerophosphatase and protein-tyrosine phosphatase dephosphorylates PGP to form phosphatidylglycerol (PG). Last, cardiolipin synthase catalyzes the synthesis of cardiolipin by transferring a phosphatidyl group from a second CDP-diacylglycerol to PG. It requires a divalent metal cation cofactor.

Proteins:
Glycerol-3-phosphate dehydrogenase [NAD(+)], cytoplasmic (GPD1, Q5EA88); Glycerol-3-phosphate dehydrogenase [NAD(+)], cytoplasmic (GPD1, Q2HJE6); Phosphatidate cytidylyltransferase 2 (CDS2, A0JNC1); CDP-diacylglycerol--glycerol-3-phosphate 3-phosphatidyltransferase, mitochondrial (PGS1, Q2KJ28); Glycerol-3-phosphate acyltransferase; 1-Acyl-sn-glycerol-3-phosphate acyltransferase epsilon; Phosphatidylglycerophosphatase and protein-tyrosine phosphatase 1; Cardiolipin synthase

Genes in the diagram:
GPAM, AGPAT4, PTPMT1, CRLS1

Metabolites:
Anteisotridecanoyl-CoA; CDP-DG(a-13:0/i-22:0); CDP-DG(i-12:0/a-13:0); Coenzyme A; Cytidine monophosphate; Cytidine triphosphate; Dihydroxyacetone phosphate; Glycerol 3-phosphate; Hydrogen Ion; Isododecanoyl-CoA; LysoPA(i-12:0/0:0); NAD; NADH; PA(i-12:0/a-13:0); PG(16:0/16:0); PGP(i-12:0/a-13:0); Phosphate; Pyrophosphate; Water

Reactions among these elements:
1. Dihydroxyacetone phosphate + NADH => Glycerol 3-phosphate + NAD; enzyme: Glycerol-3-phosphate dehydrogenase [NAD(+)], cytoplasmic (GPD1)
2. Isododecanoyl-CoA + Glycerol 3-phosphate => Coenzyme A + LysoPA(i-12:0/0:0); enzyme: Glycerol-3-phosphate acyltransferase
3. LysoPA(i-12:0/0:0) + Anteisotridecanoyl-CoA => PA(i-12:0/a-13:0) + Coenzyme A; enzyme: 1-Acyl-sn-glycerol-3-phosphate acyltransferase epsilon
4. Cytidine triphosphate + PA(i-12:0/a-13:0) => Pyrophosphate + CDP-DG(i-12:0/a-13:0); enzyme: Phosphatidate cytidylyltransferase 2
5. CDP-DG(i-12:0/a-13:0) + Glycerol 3-phosphate => PGP(i-12:0/a-13:0) + Cytidine monophosphate; enzyme: CDP-diacylglycerol--glycerol-3-phosphate 3-phosphatidyltransferase, mitochondrial

References:
PMID 16305752, PMID 16276094, PMID 19393038